Methane metabolism in Bacillus thuringiensis HD-789
Subsystem of Path2Models BMID000000142206, a genome-scale metabolic model of Bacillus thuringiensis HD-789. It holds 25 reactions and 48 genes.
The model assigns no subsystems; reactions are grouped by the KEGG pathway of their KEGG reaction, so a group may be only a fragment of its pathway. Arrows are two-way because the pipeline did not curate directions.

- D-fructofuranose 1,6-bisphosphate(4-) ⇌ D-glyceraldehyde 3-phosphate + glycerone phosphate in the intracellular. D-fructose-1,6-bisphosphate D-glyceraldehyde-3-phosphate-lyase (glycerone-phosphate-forming) (EC 4.1.2.13), encoded by BTF1_25080.
- H(+) + ADP + glycerone phosphate ⇌ ATP + glycerone in the intracellular. ATP:glycerone phosphotransferase (EC 2.7.1.29), encoded by BTF1_02590 or BTF1_02600.
- H(+) + D-fructofuranose 1,6-bisphosphate(4-) + ADP ⇌ ATP + beta-D-fructofuranose 6-phosphate(2-) in the intracellular. ATP:D-fructose-6-phosphate 1-phosphotransferase (EC 2.7.1.11), encoded by BTF1_21540 or BTF1_23365 or BTF1_25065.
- H2O + D-fructofuranose 1,6-bisphosphate(4-) ⇌ beta-D-fructofuranose 6-phosphate(2-) + phosphate in the intracellular. D-Fructose-1,6-bisphosphate 1-phosphohydrolase (EC 3.1.3.11), encoded by BTF1_23365 or BTF1_25065 or BTF1_21540.
- 2-oxoglutarate + O-phospho-L-serine ⇌ 3-phospho-hydroxypyruvate + L-glutamate in the intracellular. 3-Phosphoserine:2-oxoglutarate aminotransferase (EC 2.6.1.52), encoded by BTF1_13665.
- H(+) + NADH(2-) + 3-phospho-hydroxypyruvate ⇌ 3-phospho-D-glycerate + NAD(+) in the intracellular. 3-Phospho-D-glycerate:NAD+ 2-oxidoreductase (EC 1.1.1.95), encoded by BTF1_13660.
- 3-phospho-D-glycerate ⇌ 2-phospho-D-glycerate in the intracellular. 2-Phospho-D-glycerate 2,3-phosphomutase (EC 5.4.2.1, 5.4.2.4), encoded by BTF1_06200 or BTF1_07540 or BTF1_07710 or BTF1_09520 or BTF1_14665 or BTF1_16785 or BTF1_23405 or BTF1_24065.
- H2O + phosphoenolpyruvate ⇌ 2-phospho-D-glycerate in the intracellular. 2-phospho-D-glycerate hydro-lyase (phosphoenolpyruvate-forming) (EC 4.2.1.11), encoded by BTF1_24060.
- H(+) + NADH(2-) + oxaloacetate ⇌ NAD(+) + (S)-malate in the intracellular. (S)-malate:NAD+ oxidoreductase (EC 1.1.1.299, 1.1.1.37, 1.1.1.38), encoded by BTF1_21505.
- formate + NAD(+) ⇌ NADH(2-) + CO(2) in the intracellular. Formate:NAD+ oxidoreductase (EC 1.2.1.2), encoded by BTF1_00670 or BTF1_15620.
- H(+) + CO(2) + reduced ferredoxin + acetyl-CoA(4-) ⇌ CoA + oxidized ferredoxin + pyruvate in the intracellular. pyruvate:ferredoxin 2-oxidoreductase (CoA-acetylating) (EC 1.2.7.-, 1.2.7.1), encoded by BTF1_00260 or BTF1_11380 or BTF1_11385 or BTF1_11390 or BTF1_11395 or BTF1_18150 or BTF1_18155 or BTF1_18160 or BTF1_18165 or BTF1_19140.
- H2O + pyruvate + ATP ⇌ 2 H(+) + AMP + phosphoenolpyruvate + phosphate in the intracellular. ATP:pyruvate,water phosphotransferase (EC 2.7.9.2), encoded by BTF1_12965 or BTF1_14025 or BTF1_21535.
- H(+) + oxaloacetate + phosphate ⇌ CO(2) + H2O + phosphoenolpyruvate in the intracellular. phosphate:oxaloacetate carboxy-lyase (adding phosphate;phosphoenolpyruvate-forming) (EC 4.1.1.31), encoded by BTF1_22370.
- formate + NADP(+) ⇌ CO(2) + NADPH in the intracellular. formate:NADP+ oxidoreductase (EC 1.2.1.2, 1.2.1.43), encoded by BTF1_00670 or BTF1_15620.
- H(+) + NADH(2-) + S-formylglutathionate(1-) ⇌ S-(hydroxymethyl)glutathione(1-) + NAD(+) in the intracellular. S-(hydroxymethyl)glutathione dehydrogenase (EC 1.-.-.-, 1.1.1.284), encoded by BTF1_10520 or BTF1_12995.
- H(+) + NADH(2-) + formaldehyde ⇌ methanol + NAD(+) in the intracellular. methanol:NAD+ oxidoreductase (EC 1.1.1.244), encoded by BTF1_01880 or BTF1_03470 or BTF1_12550 or BTF1_22440.
- hydrogen peroxide + formaldehyde ⇌ methanol + dioxygen in the intracellular. Methanol:oxygen oxidereductase (EC 1.1.3.13), encoded by BTF1_01880 or BTF1_03470 or BTF1_12550 or BTF1_22440.
- 2 H(+) + 2 ferrocytochrome c + formaldehyde ⇌ methanol + 2 ferricytochrome c in the intracellular. methanol:ferricytochrome-c oxidoreductase (EC 1.1.2.7), encoded by BTF1_01880 or BTF1_03470 or BTF1_12550 or BTF1_22440.
- CoA + acetyl phosphate(2-) ⇌ acetyl-CoA(4-) + phosphate in the intracellular. acetyl-CoA:phosphate acetyltransferase (EC 2.3.1.8), encoded by BTF1_25420.
- diphosphate(3-) + AMP + acetyl-CoA(4-) ⇌ CoA + acetate + ATP in the intracellular. Acetate:CoA ligase (AMP-forming) (EC 6.2.1.1), encoded by BTF1_09965 or BTF1_21775 or BTF1_21850.
- acetyl phosphate(2-) + ADP ⇌ acetate + ATP in the intracellular. ATP:acetate phosphotransferase (EC 2.7.2.1, 2.7.2.15), encoded by BTF1_21735.
- H2O + S-formylglutathionate(1-) ⇌ H(+) + formate + glutathione in the intracellular. S-Formylglutathione hydrolase (EC 3.1.2.12), encoded by BTF1_10525.
- (6R)-5,10-methylenetetrahydrofolate + H2O + glycine ⇌ L-serine + (6S)-5,6,7,8-tetrahydrofolate in the intracellular. 5,10-Methylenetetrahydrofolate:glycine hydroxymethyltransferase (EC 2.1.2.1), encoded by BTF1_24960 or BTF1_19510.
- H2O + glycine + 5,10-methylenetetrahydromethanopterin(3-) ⇌ L-serine + 5,6,7,8-tetrahydromethanopterin(3-) in the intracellular. 5,10-methylenetetrahydromethanopterin:glycine hydroxymethyltransferase (EC 2.1.2.-, 2.1.2.1), encoded by BTF1_24960.
- L-serine + glyoxylate ⇌ glycine + 3-hydroxypyruvate in the intracellular. L-Serine:glyoxylate aminotransferase (EC 2.6.1.45), encoded by BTF1_24960.

Genes: BTF1_25080, BTF1_24060, BTF1_06200, BTF1_07540, BTF1_07710, BTF1_09520, BTF1_14665, BTF1_16785, BTF1_23405, BTF1_24065, BTF1_21540, BTF1_23365, BTF1_25065, BTF1_09965, BTF1_21775, BTF1_21850, BTF1_21505, BTF1_13660, BTF1_13665, BTF1_24960, BTF1_19510, BTF1_25420, BTF1_21735, BTF1_02590, BTF1_02600, BTF1_12965, BTF1_14025, BTF1_21535, BTF1_00670, BTF1_15620, BTF1_10525, BTF1_10520, BTF1_12995, BTF1_01880, BTF1_03470, BTF1_12550, BTF1_22440, BTF1_00260, BTF1_11380, BTF1_11385, BTF1_11390, BTF1_11395, BTF1_18150, BTF1_18155, BTF1_18160, BTF1_18165, BTF1_19140, BTF1_22370